Nitrogen metabolism in Escherichia coli DEC8E
Subsystem of AGORA2 Escherichia coli DEC8E, a genome-scale metabolic model of Escherichia coli DEC8E, version 2.01. It holds 7 reactions and 6 genes.

1. carbamate hydro-lyase, EC 4.2.1.104
   Cyanate + H2O → Carbamate  (cytosol)
   Genes: WP_000616241.1 or BE87_RS21445

2. carbamate hydro-lyase, EC 4.2.1.104
   Carbamate + 2 H+ ⇌ CO2 + Ammonium  (cytosol)
   Genes: WP_000616241.1 or BE87_RS21445

3. Cyanate C-N-lyase
   Cyanate + H+ + Bicarbonate ⇌ Carbamate + CO2  (cytosol)
   Genes: BE87_RS21445 or WP_000616241.1

4. NADH:hydroxylamine oxidoreductase
   H2O + NAD+ + Ammonium ⇌ 2 H+ + Hydroxylamine + NADH  (cytosol)
   Genes: BE87_RS18855 or WP_000458809.1

5. nitric oxide dioxygenase, EC 1.14.12.17
   NADH + 2 Nitric oxide + 2 O2 → H+ + NAD+ + 2 Nitrate  (cytosol)
   Genes: 868174.3.3515_88.peg

6. nitric oxide dioxygenase, EC 1.14.12.17
   NADPH + 2 Nitric oxide + 2 O2 → H+ + NADP+ + 2 Nitrate  (cytosol)
   Genes: 868174.3.3515_88.peg

7. Ureidoglycolate hydrolase, EC 3.5.3.19
   H2O + 2 H+ + (-)-Ureidoglycolate → CO2 + glyoxylate + 2 Ammonium  (cytosol)
   Genes: BE87_RS20655